# Metabolic pathways - Burkholderia mallei SAVP1 (part 6 of 9)
KEGG pathway bmv01100
Organism: Burkholderia mallei SAVP1 (Prokaryotes > Bacteria > Betaproteobacteria > Burkholderia)
Projected from a reference pathway through KEGG orthologs, so not all of it need apply to this organism.

[Further reactions]
Presqualene diphosphate <=> Squalene. Presqualene diphosphate + NADPH + H+ <=> Diphosphate + Squalene + NADP+ (R02872, EC 2.5.1.21). Catalysed by farnesyl-diphosphate farnesyltransferase: BMASAVP1_0843.
2-Hydroxymuconate <=> gamma-Oxalocrotonate (R03966, EC 5.3.2.6). Catalysed by 4-oxalocrotonate tautomerase: BMASAVP1_1472.
2-Hydroxy-5-methyl-cis,cis-muconate <=> 2-Oxo-5-methyl-cis-muconate (R05389, EC 5.3.2.6). Catalysed by 4-oxalocrotonate tautomerase: BMASAVP1_1472.
3-Oxo-OPC8-CoA <=> OPC6-CoA. OPC6-CoA + Acetyl-CoA <=> CoA + 3-Oxo-OPC8-CoA (R07891, EC 2.3.1.16). Catalysed by acetyl-CoA acyltransferase: BMASAVP1_A1926, BMASAVP1_A2746, BMASAVP1_A3483.
3-Oxo-OPC6-CoA <=> OPC4-CoA. OPC4-CoA + Acetyl-CoA <=> CoA + 3-Oxo-OPC6-CoA (R07895, EC 2.3.1.16). Catalysed by acetyl-CoA acyltransferase: BMASAVP1_A1926, BMASAVP1_A2746, BMASAVP1_A3483.
3-Oxo-OPC4-CoA <=> (+)-7-Isojasmonic acid CoA. (+)-7-Isojasmonic acid CoA + Acetyl-CoA <=> CoA + 3-Oxo-OPC4-CoA (R07899, EC 2.3.1.16). Catalysed by acetyl-CoA acyltransferase: BMASAVP1_A1926, BMASAVP1_A2746, BMASAVP1_A3483.
Acetoacetyl-CoA <=> (R)-3-Hydroxybutanoyl-CoA. (R)-3-Hydroxybutanoyl-CoA + NADP+ <=> Acetoacetyl-CoA + NADPH + H+ (R01977, EC 1.1.1.36). Catalysed by acetoacetyl-CoA reductase: phbB-1 (BMASAVP1_1337), phbB-2 (BMASAVP1_A1809).
2-Oxoglutarate <=> L-Glutamate. L-Glutamate + NADP+ + H2O <=> 2-Oxoglutarate + Ammonia + NADPH + H+ (R00248, EC 1.4.1.13, 1.4.1.3). Catalysed by glutamate dehydrogenase (NAD(P)+): gdhA (BMASAVP1_A0353); glutamate synthase (NADPH) large chain: gltB (BMASAVP1_A3216); glutamate synthase (NADPH) small chain: gltD (BMASAVP1_A3217).
D-Erythrose 4-phosphate + Glycerone phosphate <=> Sedoheptulose 1,7-bisphosphate. Sedoheptulose 1,7-bisphosphate <=> Glycerone phosphate + D-Erythrose 4-phosphate (R01829, EC 4.1.2.13). Catalysed by fructose-bisphosphate aldolase, class II: cbbA.
5'-Methylthioadenosine <=> 5-Methylthio-D-ribose. 5'-Methylthioadenosine + H2O <=> Adenine + 5-Methylthio-D-ribose (R01401, EC 3.2.2.9). Catalysed by adenosylhomocysteine nucleosidase: mtnN (BMASAVP1_A1462).
5'-Methylthioadenosine <=> S-Methyl-5-thio-D-ribose 1-phosphate. 5'-Methylthioadenosine + Orthophosphate <=> Adenine + S-Methyl-5-thio-D-ribose 1-phosphate (R01402, EC 2.4.2.28). Catalysed by purine-nucleoside/S-methyl-5'-thioadenosine phosphorylase / adenosine deaminase: BMASAVP1_A1812.
4-Methylthio-2-oxobutanoic acid <=> L-Methionine. 4-Methylthio-2-oxobutanoic acid + L-Glutamate <=> L-Methionine + 2-Oxoglutarate (R07396, EC 2.6.1.57). Catalysed by aromatic-amino-acid transaminase: tyrB-2.
Geranylgeranyl diphosphate <=> Prephytoene diphosphate. 2 Geranylgeranyl diphosphate <=> Diphosphate + Prephytoene diphosphate (R02065, EC 2.5.1.32). Catalysed by 15-cis-phytoene synthase: BMASAVP1_A1975.
Prephytoene diphosphate <=> 15-cis-Phytoene. Prephytoene diphosphate <=> Diphosphate + 15-cis-Phytoene (R04218, EC 2.5.1.32). Catalysed by 15-cis-phytoene synthase: BMASAVP1_A1975.
trans-Anhydromevalonate 5-phosphate <=> Isopentenyl phosphate. trans-Anhydromevalonate 5-phosphate <=> Isopentenyl phosphate + CO2 (R12895, EC 4.1.1.126). Catalysed by flavin prenyltransferase: ubiX.
5-Methylphenazine-1-carboxylate <=> Pyocyanine. 5-Methylphenazine-1-carboxylate + NADH + Oxygen <=> Pyocyanine + NAD+ + CO2 + H2O (R11346, EC 1.14.13.218). Catalysed by 5-methylphenazine-1-carboxylate 1-monooxygenase: BMASAVP1_1585.
Glutarate <=> Glutaryl-CoA. Glutarate + Succinyl-CoA <=> Glutaryl-CoA + Succinate (R13035, EC 2.8.3.-). Catalysed by glutaryl-CoA transferase: BMASAVP1_A1422.
Glutaryl-CoA <=> Crotonoyl-CoA. Glutaryl-CoA + Electron-transferring flavoprotein <=> Crotonoyl-CoA + Reduced electron-transferring flavoprotein + CO2 (R02488, EC 1.3.8.6). Catalysed by glutaryl-CoA dehydrogenase: gcdH (BMASAVP1_A0845).
Delta1-Piperideine-2-carboxylate <=> L-Pipecolate. L-Pipecolate + NADP+ <=> Delta1-Piperideine-2-carboxylate + NADPH + H+ (R02203, EC 1.5.1.1). Catalysed by 1-piperideine-2-carboxylate/1-pyrroline-2-carboxylate reductase [NAD(P)H]: BMASAVP1_0266.
L-2-Aminoadipate 6-semialdehyde <=> L-2-Aminoadipate (R13037). Catalysed by L-aminoadipate-semialdehyde dehydrogenase: BMASAVP1_0566.
L-2-Aminoadipate <=> 2-Oxoadipate. L-2-Aminoadipate + 2-Oxoglutarate <=> 2-Oxoadipate + L-Glutamate (R01939, EC 2.6.1.39). Catalysed by 2-aminoadipate transaminase: BMASAVP1_0567, BMASAVP1_A1001.
Hydroxypyruvate <=> D-Glycerate. D-Glycerate + NAD+ <=> Hydroxypyruvate + NADH + H+ (R01388, EC 1.1.1.81). Catalysed by glyoxylate/hydroxypyruvate/2-ketogluconate reductase: BMASAVP1_A2498.
D-Glycerate <=> 2-Phospho-D-glycerate. D-Glycerate + ATP <=> 2-Phospho-D-glycerate + ADP (R08572, EC 2.7.1.165). Catalysed by glycerate 2-kinase: glxK (BMASAVP1_A1961).
2-Phosphoglycolate <=> Glycolate. 2-Phosphoglycolate + H2O <=> Glycolate + Orthophosphate (R01334, EC 3.1.3.18). Catalysed by phosphoglycolate phosphatase: gph-2 (BMASAVP1_0643), BMASAVP1_A2488, gph-1.
Glycolate + Oxygen <=> Glyoxylate + Hydrogen peroxide (R00475, EC 1.1.3.15). Catalysed by glycolate dehydrogenase FAD-linked subunit: glcD (BMASAVP1_A0331); glycolate dehydrogenase FAD-binding subunit: glcE (BMASAVP1_A0330); glycolate dehydrogenase iron-sulfur subunit: glcF (BMASAVP1_A0329).
Glyoxylate + L-Glutamate <=> 2-Oxoglutarate + Glycine. Glycine + 2-Oxoglutarate <=> Glyoxylate + L-Glutamate (R00372, EC 2.6.1.-). Catalysed by 2-aminoadipate transaminase: BMASAVP1_0567, BMASAVP1_A1001.
Glyoxylate <=> Glycine. L-Alanine + Glyoxylate <=> Pyruvate + Glycine (R00369, EC 2.6.1.-). Catalysed by 2-aminoadipate transaminase: BMASAVP1_0567, BMASAVP1_A1001.
Hydroxypyruvate <=> D-Glycerate. D-Glycerate + NADP+ <=> Hydroxypyruvate + NADPH + H+ (R01392, EC 1.1.1.79, 1.1.1.81). Catalysed by glyoxylate/hydroxypyruvate/2-ketogluconate reductase: BMASAVP1_A2498.
D-Ribulose 1-phosphate <=> Glycerone phosphate. D-Ribulose 1-phosphate <=> Glycerone phosphate + Glycolaldehyde (R12696, EC 4.1.2.17). Catalysed by L-fuculose-phosphate aldolase: BMASAVP1_A0957.
Demethylmenaquinol <=> Menaquinol. Demethylmenaquinol + S-Adenosyl-L-methionine <=> Menaquinol + S-Adenosyl-L-homocysteine (R09736, EC 2.1.1.163). Catalysed by demethylmenaquinone methyltransferase / 2-methoxy-6-polyprenyl-1,4-benzoquinol methylase: ubiE.
Xylitol <=> D-Xylulose. Xylitol + NAD+ <=> D-Xylulose + NADH + H+ (R01896, EC 1.1.1.9). Catalysed by D-xylulose reductase: BMASAVP1_0068.
D-Xylulose <=> D-Xylulose 5-phosphate. ATP + D-Xylulose <=> ADP + D-Xylulose 5-phosphate (R01639, EC 2.7.1.17). Catalysed by xylulokinase: xylB-2 (BMASAVP1_0071), BMASAVP1_A0620, xylB-1 (BMASAVP1_A0642).
trans-Cinnamate <=> cis-3-(3-Carboxyethenyl)-3,5-cyclohexadiene-1,2-diol. trans-Cinnamate + Oxygen + NADH + H+ <=> cis-3-(3-Carboxyethenyl)-3,5-cyclohexadiene-1,2-diol + NAD+ (R06783, EC 1.14.12.19). Catalysed by 3-phenylpropionate/trans-cinnamate dioxygenase ferredoxin reductase component: BMASAVP1_0309; 3-phenylpropionate/trans-cinnamate dioxygenase ferredoxin component: BMASAVP1_0321.
trans-3-Hydroxycinnamate <=> trans-2,3-Dihydroxycinnamate. trans-3-Hydroxycinnamate + Oxygen + NADH + H+ <=> trans-2,3-Dihydroxycinnamate + H2O + NAD+ (R06787, EC 1.14.13.127). Catalysed by 3-(3-hydroxy-phenyl)propionate hydroxylase: BMASAVP1_A0853.
p-Tolualdehyde <=> Toluate. p-Tolualdehyde + NADP+ + H2O <=> Toluate + NADPH + H+ (R05289, EC 1.2.1.28). Catalysed by benzaldehyde dehydrogenase (NAD): BMASAVP1_A0646.
2-Methylbenzaldehyde <=> o-Toluate. 2-Methylbenzaldehyde + NADP+ + H2O <=> o-Toluate + NADPH + H+ (R05663, EC 1.2.1.28). Catalysed by benzaldehyde dehydrogenase (NAD): BMASAVP1_A0646.
3-Methylbenzaldehyde <=> m-Methylbenzoate. 3-Methylbenzaldehyde + NADP+ + H2O <=> m-Methylbenzoate + NADPH + H+ (R05664, EC 1.2.1.28). Catalysed by benzaldehyde dehydrogenase (NAD): BMASAVP1_A0646.
Tetracycline <=> Chlortetracycline. Tetracycline + FADH2 + Cl- + Oxygen + H+ <=> Chlortetracycline + FAD + 2 H2O (R11478, EC 1.14.19.49). Catalysed by tetracycline 7-halogenase / FADH2 O2-dependent halogenase: prnC (BMASAVP1_0165).
Coproporphyrin III <=> Fe-coproporphyrin III. Fe-coproporphyrin III + 2 H+ <=> Coproporphyrin III + Fe2+ (R11329, EC 4.99.1.9). Catalysed by protoporphyrin/coproporphyrin ferrochelatase: hemH.
Pyruvate <=> L-Alanine. L-Alanine + 2-Oxoglutarate <=> Pyruvate + L-Glutamate (R00258, EC 2.6.1.2). Catalysed by alanine-synthesizing transaminase: BMASAVP1_A1876.
N-Acetyl-L-citrulline <=> L-Citrulline. N-Acetyl-L-citrulline + H2O <=> Acetate + L-Citrulline (R09107, EC 3.5.1.16). Catalysed by acetylornithine deacetylase: argE.
Anthraniloyl-CoA <=> 2-Methylquinolin-4-ol. Anthraniloyl-CoA + 2 Malonyl-CoA <=> 2-Methylquinolin-4-ol + 3 CO2 + 3 CoA (R12049, EC 2.3.1.-). Catalysed by acyl carrier protein: acpP-1 (BMASAVP1_A2476), BMASAVP1_A3454.
Indoleglycerol phosphate <=> Indole. Indoleglycerol phosphate <=> Indole + D-Glyceraldehyde 3-phosphate (R02340, EC 4.2.1.20). Catalysed by tryptophan synthase alpha chain: trpA; tryptophan synthase beta chain: trpB.
Acetate <=> Acetyl-CoA. ATP + Acetate + CoA <=> AMP + Diphosphate + Acetyl-CoA (R00235, EC 6.2.1.1). Catalysed by acetyl-CoA synthetase: acsA-1 (BMASAVP1_0788), acsA-2 (BMASAVP1_A1317).
L-Gulonate <=> L-Gulono-1,4-lactone. L-Gulono-1,4-lactone + H2O <=> L-Gulonate (R02933, EC 3.1.1.17). Catalysed by gluconolactonase: BMASAVP1_1190.
5,10-Methylenetetrahydrofolate <=> 5-Methyltetrahydrofolate. 5-Methyltetrahydrofolate + NAD+ <=> 5,10-Methylenetetrahydrofolate + NADH + H+ (R07168, EC 1.5.1.54). Catalysed by methylenetetrahydrofolate reductase (NADH): metF (BMASAVP1_A3415).
L-4-Hydroxyphenylglycine + L-Arginine + L-Serine <=> Nocardicin G. 5 ATP + 3 L-4-Hydroxyphenylglycine + L-Arginine + L-Serine + H2O <=> 5 AMP + 5 Diphosphate + Nocardicin G + L-4-Hydroxyphenylglycyl-L-arginine (R10880). Catalysed by MbtH protein: BMASAVP1_0120, BMASAVP1_A1633.
Phosphoenolpyruvate <=> 3-Phosphonopyruvate (R00661, EC 5.4.2.9). Catalysed by phosphoenolpyruvate phosphomutase: pepM (BMASAVP1_0758).
3-Phosphonopyruvate <=> Phosphonoacetaldehyde. 3-Phosphonopyruvate <=> Phosphonoacetaldehyde + CO2 (R04053, EC 4.1.1.82). Catalysed by phosphonopyruvate decarboxylase: ppd (BMASAVP1_0759).
Thiamin monophosphate <=> Thiamine. Thiamin monophosphate + H2O <=> Thiamine + Orthophosphate (R02135, EC 3.1.3.1, 3.1.3.100). Catalysed by alkaline phosphatase: BMASAVP1_A3073, BMASAVP1_A3074; ribosome biogenesis GTPase / thiamine phosphate phosphatase: rsgA (BMASAVP1_A2537).
2-trans,6-trans-Farnesal <=> Farnesoic acid. 2-trans,6-trans-Farnesal + NAD+ + H2O <=> Farnesoic acid + NADH + H+ (R08146, EC 1.2.1.3). Catalysed by aldehyde dehydrogenase (NAD+): aldA (BMASAVP1_A1793), BMASAVP1_A2278.
3-Ureidopropionate <=> beta-Alanine. 3-Ureidopropionate + H2O <=> beta-Alanine + CO2 + Ammonia (R00905, EC 3.5.1.6). Catalysed by beta-ureidopropionase / N-carbamoyl-L-amino-acid hydrolase: amaB-1 (BMASAVP1_A0702).
(R)-3-Ureidoisobutyrate <=> (R)-3-Amino-2-methylpropanoate. (R)-3-Ureidoisobutyrate + H2O <=> (R)-3-Amino-2-methylpropanoate + CO2 + Ammonia (R04666, EC 3.5.1.6). Catalysed by beta-ureidopropionase / N-carbamoyl-L-amino-acid hydrolase: amaB-1.
L-Threonine <=> 2-Oxobutanoate. L-Threonine <=> 2-Oxobutanoate + Ammonia (R00996, EC 4.3.1.19). Catalysed by threonine dehydratase: tdcB, ilvA.
(Gal)1 (GlcNAc)2 (S)1 <=> (Gal)1 (GlcNAc)1 (S)1. G13074 + H2O <=> G01391 + N-Acetyl-D-glucosamine (R07809, EC 3.2.1.52). Catalysed by hexosaminidase: BMASAVP1_A0143.
(Gal)1 (GlcNAc)2 (S)2 <=> (Gal)1 (GlcNAc)1 (S)1. G13073 + H2O <=> G01391 + N-Acetyl-D-glucosamine 6-sulfate (R07810, EC 3.2.1.52). Catalysed by hexosaminidase: BMASAVP1_A0143.
S-Adenosyl-L-homocysteine <=> S-Ribosyl-L-homocysteine. S-Adenosyl-L-homocysteine + H2O <=> S-Ribosyl-L-homocysteine + Adenine (R00194, EC 3.2.2.9). Catalysed by adenosylhomocysteine nucleosidase: mtnN.
7,8-Dihydroneopterin 3'-triphosphate <=> 6-Pyruvoyltetrahydropterin. 7,8-Dihydroneopterin 3'-triphosphate <=> 6-Pyruvoyltetrahydropterin + Triphosphate (R04286, EC 4.2.3.12). Catalysed by 6-pyruvoyltetrahydropterin/6-carboxytetrahydropterin synthase: BMASAVP1_A2793.
L-Serine <=> O-Acetyl-L-serine. L-Serine + Acetyl-CoA <=> O-Acetyl-L-serine + CoA (R00586, EC 2.3.1.30). Catalysed by serine O-acetyltransferase: BMASAVP1_0451, BMASAVP1_1194, cysE (BMASAVP1_A2165).
Ammonia <=> L-Glutamine. ATP + L-Glutamate + Ammonia <=> ADP + Orthophosphate + L-Glutamine (R00253, EC 6.3.1.2). Catalysed by glutamine synthetase: glnA (BMASAVP1_A2253), BMASAVP1_A2355.
(2R)-3-Sulfolactate <=> 3-Sulfopyruvate. (2R)-3-Sulfolactate + NAD+ <=> 3-Sulfopyruvate + NADH + H+ (R07136, EC 1.1.1.37). Catalysed by malate dehydrogenase: mdh.
L-Aspartate 4-semialdehyde <=> L-2,4-Diaminobutanoate. L-Glutamate + L-Aspartate 4-semialdehyde <=> 2-Oxoglutarate + L-2,4-Diaminobutanoate (R06977, EC 2.6.1.76). Catalysed by diaminobutyrate-2-oxoglutarate transaminase: BMASAVP1_1732, BMASAVP1_A0119.
3-Oxopropanoate <=> Acetyl-CoA. 3-Oxopropanoate + CoA + NAD+ <=> Acetyl-CoA + CO2 + NADH + H+ (R00705, EC 1.2.1.18, 1.2.1.27). Catalysed by malonate-semialdehyde dehydrogenase (acetylating) / methylmalonate-semialdehyde dehydrogenase: mmsA-2 (BMASAVP1_0493), mmsA (BMASAVP1_A3379).
3-Oxopropanoate <=> Acetyl-CoA. 3-Oxopropanoate + CoA + NADP+ <=> Acetyl-CoA + CO2 + NADPH + H+ (R00706, EC 1.2.1.18). Catalysed by malonate-semialdehyde dehydrogenase (acetylating) / methylmalonate-semialdehyde dehydrogenase: mmsA-2, mmsA.
Ascorbate <=> L-Ascorbate 6-phosphate. Protein N(pi)-phospho-L-histidine + Ascorbate <=> Protein histidine + L-Ascorbate 6-phosphate (R07671, EC 2.7.1.194). Catalysed by ascorbate PTS system EIIA or EIIAB component: BMASAVP1_A0187.
3-Aminopropanal <=> beta-Alanine. 3-Aminopropanal + NAD+ + H2O <=> beta-Alanine + NADH + H+ (R00904, EC 1.2.1.3). Catalysed by aldehyde dehydrogenase (NAD+): aldA, BMASAVP1_A2278.
8-Amino-7-(carboxyamino)nonanoate <=> Dethiobiotin. 8-Amino-7-(carboxyamino)nonanoate + ATP <=> Dethiobiotin + ADP + Orthophosphate (R12934, EC 6.3.3.3). Catalysed by dethiobiotin synthetase: bioD.
CDP-4-dehydro-6-deoxy-D-glucose <=> CDP-4-dehydro-3,6-dideoxy-D-glucose. CDP-4-dehydro-3,6-dideoxy-D-glucose + NAD+ + H2O <=> CDP-4-dehydro-6-deoxy-D-glucose + NADH + H+ (R03391, EC 1.17.1.1). Catalysed by CDP-4-dehydro-6-deoxyglucose reductase, E3: BMASAVP1_A0947.
CDP-4-dehydro-6-deoxy-D-glucose <=> CDP-4-dehydro-3,6-dideoxy-D-glucose. CDP-4-dehydro-3,6-dideoxy-D-glucose + NADP+ + H2O <=> CDP-4-dehydro-6-deoxy-D-glucose + NADPH + H+ (R03392, EC 1.17.1.1). Catalysed by CDP-4-dehydro-6-deoxyglucose reductase, E3: BMASAVP1_A0947.
1D-myo-Inositol 3-phosphate <=> myo-Inositol. 1D-myo-Inositol 3-phosphate + H2O <=> myo-Inositol + Orthophosphate (R01187, EC 3.1.3.25). Catalysed by myo-inositol-1(or 4)-monophosphatase: suhB (BMASAVP1_A2168).
N4-Acetylaminobutanal <=> 4-Acetamidobutanoate. N4-Acetylaminobutanal + NAD+ + H2O <=> 4-Acetamidobutanoate + NADH + H+ (R05050, EC 1.2.1.3). Catalysed by aldehyde dehydrogenase (NAD+): aldA, BMASAVP1_A2278.
gamma-L-Glutamylputrescine <=> gamma-Glutamyl-gamma-aminobutyraldehyde. gamma-L-Glutamylputrescine + H2O + Oxygen <=> gamma-Glutamyl-gamma-aminobutyraldehyde + Ammonia + Hydrogen peroxide (R07415, EC 1.4.3.-). Catalysed by gamma-glutamylputrescine oxidase: BMASAVP1_0572.
(S)-Malate <=> Pyruvate + CO2. (S)-Malate + NADP+ <=> Pyruvate + CO2 + NADPH + H+ (R00216, EC 1.1.1.40). Catalysed by malate dehydrogenase (oxaloacetate-decarboxylating)(NADP+): maeB1 (BMASAVP1_A0396), maeB-2 (BMASAVP1_A3123), BMASAVP1_A3533.
1-Acyl-sn-glycerol 3-phosphate <=> Phosphatidate. Phosphatidate + CoA <=> 1-Acyl-sn-glycerol 3-phosphate + Acyl-CoA (R02241, EC 2.3.1.51). Catalysed by 1-acyl-sn-glycerol-3-phosphate acyltransferase: BMASAVP1_A0921, BMASAVP1_A2730.
Monodechloroaminopyrrolnitrin <=> Aminopyrrolnitrin. Monodechloroaminopyrrolnitrin + FADH2 + Cl- + Oxygen + H+ <=> Aminopyrrolnitrin + FAD + 2 H2O (R11106, EC 1.14.19.-). Catalysed by tetracycline 7-halogenase / FADH2 O2-dependent halogenase: prnC.
2,5-Dioxopentanoate <=> 2-Oxoglutarate. 2,5-Dioxopentanoate + NADP+ + H2O <=> 2-Oxoglutarate + NADPH + H+ (R00264, EC 1.2.1.26, 1.2.1.3). Catalysed by aldehyde dehydrogenase (NAD+): aldA, BMASAVP1_A2278; 2,5-dioxopentanoate dehydrogenase: BMASAVP1_1189.
(S)-1-Pyrroline-5-carboxylate <=> L-Proline. L-Proline + NAD+ <=> (S)-1-Pyrroline-5-carboxylate + NADH + H+ (R01248, EC 1.5.1.2). Catalysed by pyrroline-5-carboxylate reductase: proC.
Prephenate <=> L-Arogenate. Oxaloacetate + L-Arogenate <=> L-Aspartate + Prephenate (R01731, EC 2.6.1.57). Catalysed by aromatic-amino-acid transaminase: tyrB-2.
Benzaldehyde <=> Benzoate. Benzaldehyde + NAD+ + H2O <=> Benzoate + NADH + H+ (R01419, EC 1.2.1.28). Catalysed by benzaldehyde dehydrogenase (NAD): BMASAVP1_A0646.
L-Arogenate <=> L-Phenylalanine. L-Arogenate <=> L-Phenylalanine + H2O + CO2 (R00691, EC 4.2.1.51, 4.2.1.91). Catalysed by cyclohexadienyl dehydratase: pheC; chorismate mutase / prephenate dehydratase: pheA.
UDP-glucuronate <=> UDP-D-xylose. UDP-glucuronate <=> UDP-D-xylose + CO2 (R01384, EC 4.1.1.35). Catalysed by UDP-glucuronate decarboxylase: BMASAVP1_0999.
N-Acylsphingosine <=> Glucosylceramide. UDP-glucose + N-Acylsphingosine <=> UDP + Glucosylceramide (R01497, EC 2.4.1.80). Catalysed by ceramide glucosyltransferase: BMASAVP1_A3019.
Nitrate <=> Nitrite. Nitrate + Hydroquinone <=> Nitrite + Quinone + H2O (R09497, EC 1.7.5.1). Catalysed by nitrate reductase / nitrite oxidoreductase, alpha subunit: narG; nitrate reductase / nitrite oxidoreductase, beta subunit: narH; nitrate reductase gamma subunit: narI.
Starch <=> D-Glucose 1-phosphate. Starch + Orthophosphate <=> Amylose + D-Glucose 1-phosphate (R02111, EC 2.4.1.1). Catalysed by 4-alpha-glucanotransferase: malQ (BMASAVP1_A1335).
D-Glucose 1-phosphate <=> D-Glucose 6-phosphate (R08639, EC 5.4.2.2). Catalysed by phosphomannomutase / phosphoglucomutase: BMASAVP1_A0716.
Hexadecanoic acid <=> Palmitoyl-CoA. ATP + Hexadecanoic acid + CoA <=> AMP + Palmitoyl-CoA + Diphosphate (R01280, EC 6.2.1.3). Catalysed by long-chain-fatty-acid---CoA ligase: BMASAVP1_A0670, fadD (BMASAVP1_A1764).
Ubiquinone + NADH + H+ => Ubiquinol + NAD+. Ubiquinone + NADH + H+ + 4 H+ <=> Ubiquinol + NAD+ + 4 H+ (R11945, EC 7.1.1.2). Catalysed by NADH-quinone oxidoreductase subunit A: nuoA (BMASAVP1_A1130); NADH-quinone oxidoreductase subunit B: nuoB-2 (BMASAVP1_0658), nuoB-1 (BMASAVP1_A1131); NADH-quinone oxidoreductase subunit C: nuoC (BMASAVP1_A1132); NADH-quinone oxidoreductase subunit D: nuoD (BMASAVP1_A1133); NADH-quinone oxidoreductase subunit E: nuoE (BMASAVP1_A1134); NADH-quinone oxidoreductase subunit F: nuoF (BMASAVP1_A1135); NADH-quinone oxidoreductase subunit G: nuoG (BMASAVP1_A1136); NADH-quinone oxidoreductase subunit H: nuoH (BMASAVP1_A1137); NADH-quinone oxidoreductase subunit I: nuoI (BMASAVP1_A1138); NADH-quinone oxidoreductase subunit J: nuoJ (BMASAVP1_A1139); NADH-quinone oxidoreductase subunit K: nuoK (BMASAVP1_A1140); NADH-quinone oxidoreductase subunit L: nuoL (BMASAVP1_A1141); NADH-quinone oxidoreductase subunit M: nuoM (BMASAVP1_A1142); NADH-quinone oxidoreductase subunit N: nuoN (BMASAVP1_A1143).
D-Ribose 5-phosphate <=> 5-Phospho-alpha-D-ribose 1-diphosphate. ATP + D-Ribose 5-phosphate <=> AMP + 5-Phospho-alpha-D-ribose 1-diphosphate (R01049, EC 2.7.6.1). Catalysed by ribose-phosphate pyrophosphokinase: prsA (BMASAVP1_A0088).
2-Oxoadipate <=> Glutaryl-CoA. 2-Oxoadipate + CoA + NAD+ <=> Glutaryl-CoA + CO2 + NADH + H+ (R01933, EC 1.2.1.-). Catalysed by dihydrolipoyl dehydrogenase: BMASAVP1_1033, BMASAVP1_A1496, lpdA; 2-oxoglutarate dehydrogenase E2 component (dihydrolipoamide succinyltransferase): sucB.
3-Dehydroshikimate <=> 3,4-Dihydroxybenzoate. 3-Dehydroshikimate <=> 3,4-Dihydroxybenzoate + H2O (R01627, EC 4.2.1.118). Catalysed by 3-dehydroshikimate dehydratase: BMASAVP1_1752.
Malonyl-[acyl-carrier protein] + Hexadecanoyl-[acp] <=> 3-Oxostearoyl-[acp]. Hexadecanoyl-[acp] + Malonyl-[acyl-carrier protein] <=> 3-Oxostearoyl-[acp] + Acyl-carrier protein + CO2 (R07762, EC 2.3.1.179). Catalysed by 3-oxoacyl-[acyl-carrier-protein] synthase II: fabF.
3-Oxostearoyl-[acp] <=> (3R)-3-Hydroxyoctadecanoyl-[acyl-carrier protein]. 3-Oxostearoyl-[acp] + NADPH + H+ <=> (3R)-3-Hydroxyoctadecanoyl-[acyl-carrier protein] + NADP+ (R07763, EC 1.1.1.100). Catalysed by 3-oxoacyl-[acyl-carrier protein] reductase: BMASAVP1_0103, BMASAVP1_0352, BMASAVP1_A1078, tsaC, fabG.
(3R)-3-Hydroxyoctadecanoyl-[acyl-carrier protein] <=> (2E)-Octadecenoyl-[acp]. (3R)-3-Hydroxyoctadecanoyl-[acyl-carrier protein] <=> (2E)-Octadecenoyl-[acp] + H2O (R07764, EC 2.3.1.-, 4.2.1.-). Catalysed by 3-hydroxyacyl-[acyl-carrier-protein] dehydratase: fabZ.
(2E)-Octadecenoyl-[acp] <=> Octadecanoyl-[acyl-carrier protein]. (2E)-Octadecenoyl-[acp] + NADH + H+ <=> Octadecanoyl-[acyl-carrier protein] + NAD+ (R07765, EC 1.3.1.9). Catalysed by enoyl-[acyl-carrier protein] reductase I: BMASAVP1_0520, fabI.
Retinol <=> Retinal. Retinol + NAD+ <=> Retinal + NADH + H+ (R02124, EC 1.1.1.1). Catalysed by S-(hydroxymethyl)glutathione dehydrogenase / alcohol dehydrogenase: BMASAVP1_A0622; alcohol dehydrogenase, propanol-preferring: BMASAVP1_1300, BMASAVP1_1333.
CoA <=> Acyl-carrier protein. CoA + Apo-[acyl-carrier protein] <=> Adenosine 3',5'-bisphosphate + Acyl-carrier protein (R01625, EC 2.7.8.7, 2.7.8.-). Catalysed by holo-[acyl-carrier protein] synthase: acpS (BMASAVP1_A2462); 4'-phosphopantetheinyl transferase: BMASAVP1_1025, BMASAVP1_A2368.
Acetoacetyl-CoA <=> Acetoacetate. Succinyl-CoA + Acetoacetate <=> Succinate + Acetoacetyl-CoA (R00410, EC 2.8.3.5). Catalysed by 3-oxoacid CoA-transferase subunit A: BMASAVP1_A1550; 3-oxoacid CoA-transferase subunit B: BMASAVP1_A1549.
(S)-3-Hydroxybutanoyl-CoA <=> (R)-3-Hydroxybutanoyl-CoA (R03276, EC 5.1.2.3). Catalysed by 3-hydroxyacyl-CoA dehydrogenase / enoyl-CoA hydratase / 3-hydroxybutyryl-CoA epimerase: BMASAVP1_A3485.
(R)-3-Hydroxybutanoyl-CoA <=> Poly-beta-hydroxybutyrate. n (R)-3-Hydroxybutanoyl-CoA <=> Poly-beta-hydroxybutyrate + n CoA (R04254, EC 2.3.1.304). Catalysed by poly[(R)-3-hydroxyalkanoate] polymerase subunit PhaC: phbC (BMASAVP1_1287), phaC (BMASAVP1_A1811).
Poly-beta-hydroxybutyrate <=> (R)-3-((R)-3-Hydroxybutanoyloxy)butanoate. Poly-beta-hydroxybutyrate + H2O <=> Poly[(R)-3-hydroxybutanoate]x + (R)-3-((R)-3-Hydroxybutanoyloxy)butanoate (R05118, EC 3.1.1.75). Catalysed by poly(3-hydroxybutyrate) depolymerase: phaZ (BMASAVP1_A1025), BMASAVP1_A1342.
(R)-3-((R)-3-Hydroxybutanoyloxy)butanoate <=> (R)-3-Hydroxybutanoate. (R)-3-((R)-3-Hydroxybutanoyloxy)butanoate + H2O <=> 2 (R)-3-Hydroxybutanoate (R00048, EC 3.1.1.22). Catalysed by hydroxybutyrate-dimer hydrolase: BMASAVP1_A0886.
Crotonoyl-CoA <=> Butanoyl-CoA. Butanoyl-CoA + NAD+ <=> Crotonoyl-CoA + NADH + H+ (R01171, EC 1.3.1.44). Catalysed by enoyl-[acyl-carrier protein] reductase / trans-2-enoyl-CoA reductase (NAD+): BMASAVP1_A1410.
3-Oxopropanoate <=> beta-Alanine. L-Alanine + 3-Oxopropanoate <=> Pyruvate + beta-Alanine (R00907, EC 2.6.1.18). Catalysed by beta-alanine--pyruvate transaminase: BMASAVP1_0494, aptA (BMASAVP1_A0734).
Propanoyl-CoA <=> Propanoyl phosphate. Propanoyl-CoA + Orthophosphate <=> Propanoyl phosphate + CoA (R00921, EC 2.3.1.8). Catalysed by phosphate acetyltransferase: BMASAVP1_1286.
Propanoyl-CoA <=> 2-Methylacetoacetyl-CoA. Propanoyl-CoA + Acetyl-CoA <=> CoA + 2-Methylacetoacetyl-CoA (R00927, EC 2.3.1.16). Catalysed by acetyl-CoA acyltransferase: BMASAVP1_A1926, BMASAVP1_A2746, BMASAVP1_A3483.
Propanoyl-CoA <=> Enzyme N6-(S-propyldihydrolipoyl)lysine. Propanoyl-CoA + Enzyme N6-(dihydrolipoyl)lysine <=> CoA + Enzyme N6-(S-propyldihydrolipoyl)lysine (R10998, EC 2.3.1.168). Catalysed by 2-oxoisovalerate dehydrogenase E2 component (dihydrolipoyl transacylase): BMASAVP1_1034.
2,5-Dichloro-4-oxohex-2-enedioate <=> 2,5-Dichloro-carboxymethylenebut-2-en-4-olide. 2,5-Dichloro-carboxymethylenebut-2-en-4-olide + H2O <=> 2,5-Dichloro-4-oxohex-2-enedioate (R06835, EC 3.1.1.45). Catalysed by carboxymethylenebutenolidase: BMASAVP1_1506, BMASAVP1_A3413.
L-Glutamate <=> L-Glutamine. L-Glutamine + H2O <=> L-Glutamate + Ammonia (R00256, EC 6.3.5.5). Catalysed by carbamoyl-phosphate synthase large subunit: carB; carbamoyl-phosphate synthase small subunit: carA.
L-Glutamate <=> D-Glutamate (R00260, EC 5.1.1.3). Catalysed by glutamate racemase: murI (BMASAVP1_0796).
2-Oxoglutarate <=> L-Glutamate. 2 L-Glutamate + NADP+ <=> L-Glutamine + 2-Oxoglutarate + NADPH + H+ (R00114, EC 1.4.1.13). Catalysed by glutamate synthase (NADPH) large chain: gltB; glutamate synthase (NADPH) small chain: gltD.
L-Glutamate <=> (S)-1-Pyrroline-5-carboxylate. (S)-1-Pyrroline-5-carboxylate + NAD+ + 2 H2O <=> L-Glutamate + NADH + H+ (R00707, EC 1.2.1.88). Catalysed by RHH-type transcriptional regulator, proline utilization regulon repressor / proline dehydrogenase / delta 1-pyrroline-5-carboxylate dehydrogenase: putA.
2-Oxoglutarate <=> L-Glutamate. L-Glutamate + NAD+ + H2O <=> 2-Oxoglutarate + Ammonia + NADH + H+ (R00243, EC 1.4.1.3). Catalysed by glutamate dehydrogenase (NAD(P)+): gdhA.
2-Hydroxy-3-oxopropanoate <=> 2-Dehydro-3-deoxy-D-glucarate. 2-Hydroxy-3-oxopropanoate + Pyruvate <=> 2-Dehydro-3-deoxy-D-glucarate (R03277, EC 4.1.2.20). Catalysed by 2-dehydro-3-deoxyglucarate aldolase: BMASAVP1_A2791.
Glyoxylate <=> Glycolate. Glycolate + NADP+ <=> Glyoxylate + NADPH + H+ (R00465, EC 1.1.1.79). Catalysed by glyoxylate/hydroxypyruvate/2-ketogluconate reductase: BMASAVP1_A2498.
L-erythro-4-Hydroxyglutamate <=> L-1-Pyrroline-3-hydroxy-5-carboxylate. L-1-Pyrroline-3-hydroxy-5-carboxylate + NAD+ + 2 H2O <=> L-erythro-4-Hydroxyglutamate + NADH + H+ (R04444, EC 1.2.1.88). Catalysed by RHH-type transcriptional regulator, proline utilization regulon repressor / proline dehydrogenase / delta 1-pyrroline-5-carboxylate dehydrogenase: putA.
L-erythro-4-Hydroxyglutamate <=> L-1-Pyrroline-3-hydroxy-5-carboxylate. L-1-Pyrroline-3-hydroxy-5-carboxylate + NADP+ + 2 H2O <=> L-erythro-4-Hydroxyglutamate + NADPH + H+ (R04445, EC 1.2.1.88). Catalysed by RHH-type transcriptional regulator, proline utilization regulon repressor / proline dehydrogenase / delta 1-pyrroline-5-carboxylate dehydrogenase: putA.
L-erythro-4-Hydroxyglutamate <=> L-4-Hydroxyglutamate semialdehyde. L-erythro-4-Hydroxyglutamate + NADH + H+ <=> L-4-Hydroxyglutamate semialdehyde + NAD+ + H2O (R05051, EC 1.2.1.88). Catalysed by RHH-type transcriptional regulator, proline utilization regulon repressor / proline dehydrogenase / delta 1-pyrroline-5-carboxylate dehydrogenase: putA.
(4R)-4-Hydroxy-2-oxoglutarate <=> L-erythro-4-Hydroxyglutamate. D-Aspartate + (4R)-4-Hydroxy-2-oxoglutarate <=> Oxaloacetate + L-erythro-4-Hydroxyglutamate (R05053, EC 2.6.1.21). Catalysed by D-alanine transaminase: BMASAVP1_A0223.
Glyoxylate <=> Glycolate. Glycolate + Acceptor <=> Glyoxylate + Reduced acceptor (R00476, EC 1.1.99.14). Catalysed by glycolate dehydrogenase FAD-linked subunit: glcD; glycolate dehydrogenase FAD-binding subunit: glcE; glycolate dehydrogenase iron-sulfur subunit: glcF.
Glycine <=> L-2-Amino-3-oxobutanoic acid. Acetyl-CoA + Glycine <=> CoA + L-2-Amino-3-oxobutanoic acid (R00371, EC 2.3.1.29). Catalysed by glycine C-acetyltransferase: kbl (BMASAVP1_1151).
Glycine <=> L-Threonine. L-Threonine <=> Glycine + Acetaldehyde (R00751, EC 4.1.2.48). Catalysed by threonine aldolase: ltaE (BMASAVP1_0834).
L-Threonine <=> L-2-Amino-3-oxobutanoic acid. L-Threonine + NAD+ <=> L-2-Amino-3-oxobutanoic acid + NADH + H+ (R01465, EC 1.1.1.103). Catalysed by threonine 3-dehydrogenase: tdh (BMASAVP1_1152).
Ammonia <=> Carbamoyl phosphate. ATP + Ammonia + HCO3- <=> ADP + Carbamoyl phosphate + H2O (R00150, EC 2.7.2.2). Catalysed by carbamate kinase: arcC (BMASAVP1_A1587).
L-Aspartate <=> D-Aspartate (R00491, EC 5.1.1.13). Catalysed by aspartate racemase: BMASAVP1_0100.
Pyruvate <=> (S)-Lactate. (S)-Lactate + 2 Ferricytochrome c <=> Pyruvate + 2 Ferrocytochrome c + 2 H+ (R00196, EC 1.1.2.3). Catalysed by L-lactate dehydrogenase (cytochrome): lldD (BMASAVP1_1563).
Acetate <=> Acetyl adenylate. ATP + Acetate <=> Diphosphate + Acetyl adenylate (R00316, EC 6.2.1.1). Catalysed by acetyl-CoA synthetase: acsA-1, acsA-2.
Acetyl adenylate <=> Acetyl-CoA. Acetyl adenylate + CoA <=> AMP + Acetyl-CoA (R00236, EC 6.2.1.1). Catalysed by acetyl-CoA synthetase: acsA-1, acsA-2.
Acetaldehyde <=> Acetate. Acetaldehyde + NAD+ + H2O <=> Acetate + NADH + H+ (R00710, EC 1.2.1.3). Catalysed by aldehyde dehydrogenase (NAD+): aldA, BMASAVP1_A2278.
Acetaldehyde <=> Acetate. Acetaldehyde + NADP+ + H2O <=> Acetate + NADPH + H+ (R00711, EC 1.2.1.-). Catalysed by aldehyde dehydrogenase: BMASAVP1_A3320.
Phosphonoacetaldehyde <=> Phosphonoacetate. Phosphonoacetaldehyde + NAD+ + H2O <=> Phosphonoacetate + NADH + H+ (R04251, EC 1.2.1.-). Catalysed by phosphonoacetaldehyde dehydrogenase: BMASAVP1_1763.
Phosphonoacetate <=> Acetate. Phosphonoacetate + H2O <=> Acetate + Orthophosphate (R00318, EC 3.11.1.2). Catalysed by phosphonoacetate hydrolase: phnA (BMASAVP1_1762).
Methylphosphonate <=> alpha-D-Ribose 1-methylphosphonate 5-triphosphate. ATP + Methylphosphonate <=> alpha-D-Ribose 1-methylphosphonate 5-triphosphate + Adenine (R10185, EC 2.7.8.37). Catalysed by alpha-D-ribose 1-methylphosphonate 5-triphosphate synthase subunit PhnL: phnL (BMASAVP1_A0321); alpha-D-ribose 1-methylphosphonate 5-triphosphate synthase subunit PhnI: phnI (BMASAVP1_A0318); alpha-D-ribose 1-methylphosphonate 5-triphosphate synthase subunit PhnH: phnH (BMASAVP1_A0317); alpha-D-ribose 1-methylphosphonate 5-triphosphate synthase subunit PhnG: phnG (BMASAVP1_A0316).
alpha-D-Ribose 1-methylphosphonate 5-triphosphate <=> alpha-D-Ribose 1-methylphosphonate 5-phosphate. alpha-D-Ribose 1-methylphosphonate 5-triphosphate + H2O <=> alpha-D-Ribose 1-methylphosphonate 5-phosphate + Diphosphate (R10186, EC 3.6.1.63). Catalysed by alpha-D-ribose 1-methylphosphonate 5-triphosphate diphosphatase: phnM (BMASAVP1_A0322).
alpha-D-Ribose 1-methylphosphonate 5-phosphate <=> alpha-D-Ribose 1,2-cyclic phosphate 5-phosphate. alpha-D-Ribose 1-methylphosphonate 5-phosphate + S-Adenosyl-L-methionine + Reduced acceptor <=> alpha-D-Ribose 1,2-cyclic phosphate 5-phosphate + Methane + L-Methionine + 5'-Deoxyadenosine + Acceptor (R10204, EC 4.7.1.1). Catalysed by alpha-D-ribose 1-methylphosphonate 5-phosphate C-P lyase: phnJ (BMASAVP1_A0319).
